One subsystem of Generated by homology with MetaCyc database (JunGeng/Microbiota-D3), a genome-scale metabolic model of Veillonella sp. oral taxon 158 str. F0412: 4 reactions and 1 gene.

1. 12alpha-hydroxy-3-oxochol-4,6-dien-24-oyl-CoA 6-reductase, EC 1.3.1.114
   12alpha-hydroxy-3-oxochol-4,6-dien-24-oyl-CoA + NADH + H+ -> 12alpha-hydroxy-3-oxochol-4-en-24-oyl-CoA + NAD+  (system)
   Genes: WP_009351447.1

2. 12alpha-hydroxy-3-oxochol-4-en-24-oyl-CoA 4-reductase, EC 1.3.1.114
   12alpha-hydroxy-3-oxochol-4-en-24-oyl-CoA + NADH + H+ -> 12alpha-hydroxy-3-oxocholan-24-oyl-CoA + NAD+  (system)
   Genes: WP_009351447.1

3. 3-oxochol-4,6-dien-24-oyl-CoA 6-reductase, EC 1.3.1.114
   3-oxochol-4,6-dien-24-oyl-CoA + NADH + H+ -> 3-oxochol-4-en-24-oyl-CoA + NAD+  (system)
   Genes: WP_009351447.1

4. 3-oxochol-4-en-24-oyl-CoA 4-reductase, EC 1.3.1.114
   3-oxochol-4-en-24-oyl-CoA + NADH + H+ -> 3-oxocholan-24-oyl-CoA + NAD+  (system)
   Genes: WP_009351447.1

Subsystem: bile acids degradation